One subsystem of filtered-Reactions.tbl (DriesClose/Validation-PaRMMoSaHN), a genome-scale metabolic model of an organism or community that the file does not name: 4 reactions and 2 genes.

1. 5,10-methylenetetrahydrofolate:NADP+ oxidoreductase, EC 1.5.1.5
   NADP + 5-10-Methylenetetrahydrofolate ⇌ NADPH + 5-10-Methenyltetrahydrofolate  (cytosol)
   Genes: HFBJIN_08775
   KEGG R01220; MetaNetX MNXR101749

2. 5,10-Methenyltetrahydrofolate 5-hydrolase(decyclizing), EC 3.5.4.9
   H2O + 5-10-Methenyltetrahydrofolate ⇌ H+ + 10-Formyltetrahydrofolate  (cytosol)
   Genes: HFBJIN_08775
   KEGG R01655; MetaNetX MNXR101748

3. 5,10-Methylenetetrahydrofolate:glycine hydroxymethyltransferase, EC 2.1.2.1
   H2O + Glycine + 5-10-Methylenetetrahydrofolate ⇌ L-Serine + Tetrahydrofolate  (cytosol)
   Genes: HFBJIN_09645
   KEGG R00945; MetaNetX MNXR100142

4. 5,10-methylenetetrahydromethanopterin:glycine hydroxymethyltransferase, EC 2.1.2.1
   L-Serine + H4MPT → H2O + Glycine + 5,10-Methylenetetrahydromethanopterin  (cytosol)
   Genes: HFBJIN_09645 Closed in the default model.

Subsystem: folate transformations I